One subsystem of YL45 (AGStecher/OMM12-Resource), a genome-scale metabolic model of Turicimonas muris: 3 reactions and 2 genes.

1. 1-Deoxy-D-xylulose-5-phosphate pyruvate-lyase (carboxylating), EC 2.2.1.7, 4.1.3.37
   H+ + Pyruvate + Glyceraldehyde3-phosphate → CO2 + 1-deoxy-D-xylulose5-phosphate  (cytosol)
   Genes: QQQ97054_1

2. RXN-9787, EC 2.8.1.7
   L-Cysteine + a [ThiI sulfur-carrier protein]-L-cysteine → L-Alanine + a ThiI persulfide  (cytosol)
   Genes: QQQ96127_1

3. RXN-9788, EC 2.8.1.7
   2 Reducedferredoxin + a ThiI persulfide + Adenylated-ThiS-Proteins → AMP + 2 Oxidizedferredoxin + a [ThiI sulfur-carrier protein]-L-cysteine + C-terminal Gly-NH-CH(2)-C(O)SH residue  (cytosol)
   Genes: QQQ96127_1

Subsystem: thiazole component of thiamine diphosphate biosynthesis I